A KEGG organism pathway
Organism: Streptomyces albidicamelliae (Prokaryotes > Bacteria > Actinomycetota > Streptomyces)
Genes are placed on KEGG's reference pathway by orthology. The organism may not use every step.
Only part of this genome's gene assignments is listed here.

Reaction sequence 1 (genes listed for only part of it)
(1) Palmitoyl-CoA => trans-Hexadec-2-enoyl-CoA. Reaction R01279.
(2) trans-Hexadec-2-enoyl-CoA <=> (S)-3-Hydroxyhexadecanoyl-CoA. (S)-3-Hydroxyhexadecanoyl-CoA <=> trans-Hexadec-2-enoyl-CoA + H2O (R04738, EC 4.2.1.17). Catalysed by enoyl-CoA hydratase: N8I86_26305; 3-hydroxyacyl-CoA dehydrogenase / enoyl-CoA hydratase / 3-hydroxybutyryl-CoA epimerase: N8I86_31270.
(3) (S)-3-Hydroxyhexadecanoyl-CoA <=> 3-Oxopalmitoyl-CoA. (S)-3-Hydroxyhexadecanoyl-CoA + NAD+ <=> 3-Oxopalmitoyl-CoA + NADH + H+ (R04737, EC 1.1.1.35). Catalysed by 3-hydroxyacyl-CoA dehydrogenase / enoyl-CoA hydratase / 3-hydroxybutyryl-CoA epimerase: N8I86_31270.
(4) 3-Oxopalmitoyl-CoA <=> Tetradecanoyl-CoA + Acetyl-CoA. Tetradecanoyl-CoA + Acetyl-CoA <=> CoA + 3-Oxopalmitoyl-CoA (R03991, EC 2.3.1.16). Catalysed by acetyl-CoA acyltransferase: N8I86_28865.
(5) Tetradecanoyl-CoA => trans-Tetradec-2-enoyl-CoA. Reaction R03990.
(6) trans-Tetradec-2-enoyl-CoA <=> (S)-3-Hydroxytetradecanoyl-CoA. (S)-3-Hydroxytetradecanoyl-CoA <=> trans-Tetradec-2-enoyl-CoA + H2O (R04740, EC 4.2.1.17). Catalysed by enoyl-CoA hydratase: N8I86_26305; 3-hydroxyacyl-CoA dehydrogenase / enoyl-CoA hydratase / 3-hydroxybutyryl-CoA epimerase: N8I86_31270.
(7) (S)-3-Hydroxytetradecanoyl-CoA <=> 3-Oxotetradecanoyl-CoA. (S)-3-Hydroxytetradecanoyl-CoA + NAD+ <=> 3-Oxotetradecanoyl-CoA + NADH (R04739, EC 1.1.1.35). Catalysed by 3-hydroxyacyl-CoA dehydrogenase / enoyl-CoA hydratase / 3-hydroxybutyryl-CoA epimerase: N8I86_31270.
(8) 3-Oxotetradecanoyl-CoA <=> Lauroyl-CoA + Acetyl-CoA. Lauroyl-CoA + Acetyl-CoA <=> CoA + 3-Oxotetradecanoyl-CoA (R03858, EC 2.3.1.16). Catalysed by acetyl-CoA acyltransferase: N8I86_28865.
(9) Lauroyl-CoA => 2-trans-Dodecenoyl-CoA. Reaction R03857.
(10) 2-trans-Dodecenoyl-CoA <=> (S)-3-Hydroxydodecanoyl-CoA. (S)-3-Hydroxydodecanoyl-CoA <=> 2-trans-Dodecenoyl-CoA + H2O (R04170, EC 4.2.1.17). Catalysed by enoyl-CoA hydratase: N8I86_26305; 3-hydroxyacyl-CoA dehydrogenase / enoyl-CoA hydratase / 3-hydroxybutyryl-CoA epimerase: N8I86_31270.
(11) (S)-3-Hydroxydodecanoyl-CoA <=> 3-Oxododecanoyl-CoA. (S)-3-Hydroxydodecanoyl-CoA + NAD+ <=> 3-Oxododecanoyl-CoA + NADH + H+ (R04741, EC 1.1.1.35). Catalysed by 3-hydroxyacyl-CoA dehydrogenase / enoyl-CoA hydratase / 3-hydroxybutyryl-CoA epimerase: N8I86_31270.
(12) 3-Oxododecanoyl-CoA <=> Decanoyl-CoA + Acetyl-CoA. Decanoyl-CoA + Acetyl-CoA <=> CoA + 3-Oxododecanoyl-CoA (R04742, EC 2.3.1.16). Catalysed by acetyl-CoA acyltransferase: N8I86_28865.
(13) Decanoyl-CoA => trans-Dec-2-enoyl-CoA. Reaction R04754.
(14) trans-Dec-2-enoyl-CoA <=> (S)-Hydroxydecanoyl-CoA. (S)-Hydroxydecanoyl-CoA <=> trans-Dec-2-enoyl-CoA + H2O (R04744, EC 4.2.1.17). Catalysed by enoyl-CoA hydratase: N8I86_26305; 3-hydroxyacyl-CoA dehydrogenase / enoyl-CoA hydratase / 3-hydroxybutyryl-CoA epimerase: N8I86_31270.
(15) (S)-Hydroxydecanoyl-CoA <=> 3-Oxodecanoyl-CoA. Reaction R04743.
(16) 3-Oxodecanoyl-CoA <=> Octanoyl-CoA + Acetyl-CoA. Octanoyl-CoA + Acetyl-CoA <=> CoA + 3-Oxodecanoyl-CoA (R03778, EC 2.3.1.16). Catalysed by acetyl-CoA acyltransferase: N8I86_28865.
(17) Octanoyl-CoA => trans-Oct-2-enoyl-CoA. Reaction R03777.
(18) trans-Oct-2-enoyl-CoA <=> (S)-3-Hydroxyoctanoyl-CoA. (S)-3-Hydroxyoctanoyl-CoA <=> trans-Oct-2-enoyl-CoA + H2O (R04746, EC 4.2.1.17). Catalysed by enoyl-CoA hydratase: N8I86_26305; 3-hydroxyacyl-CoA dehydrogenase / enoyl-CoA hydratase / 3-hydroxybutyryl-CoA epimerase: N8I86_31270.
(19) (S)-3-Hydroxyoctanoyl-CoA <=> 3-Oxooctanoyl-CoA. (S)-3-Hydroxyoctanoyl-CoA + NAD+ <=> 3-Oxooctanoyl-CoA + NADH + H+ (R04745, EC 1.1.1.35). Catalysed by 3-hydroxyacyl-CoA dehydrogenase / enoyl-CoA hydratase / 3-hydroxybutyryl-CoA epimerase: N8I86_31270.
(20) 3-Oxooctanoyl-CoA <=> Hexanoyl-CoA + Acetyl-CoA. Hexanoyl-CoA + Acetyl-CoA <=> CoA + 3-Oxooctanoyl-CoA (R04747, EC 2.3.1.16). Catalysed by acetyl-CoA acyltransferase: N8I86_28865.
(21) Hexanoyl-CoA => trans-Hex-2-enoyl-CoA. Reaction R04751.
(22) trans-Hex-2-enoyl-CoA <=> (S)-Hydroxyhexanoyl-CoA. (S)-Hydroxyhexanoyl-CoA <=> trans-Hex-2-enoyl-CoA + H2O (R04749, EC 4.2.1.17). Catalysed by enoyl-CoA hydratase: N8I86_26305; 3-hydroxyacyl-CoA dehydrogenase / enoyl-CoA hydratase / 3-hydroxybutyryl-CoA epimerase: N8I86_31270.
(23) (S)-Hydroxyhexanoyl-CoA <=> 3-Oxohexanoyl-CoA. (S)-Hydroxyhexanoyl-CoA + NAD+ <=> 3-Oxohexanoyl-CoA + NADH + H+ (R04748, EC 1.1.1.35). Catalysed by 3-hydroxyacyl-CoA dehydrogenase / enoyl-CoA hydratase / 3-hydroxybutyryl-CoA epimerase: N8I86_31270.
(24) 3-Oxohexanoyl-CoA <=> Butanoyl-CoA + Acetyl-CoA. Acetyl-CoA + Butanoyl-CoA <=> CoA + 3-Oxohexanoyl-CoA (R01177, EC 2.3.1.16). Catalysed by acetyl-CoA acyltransferase: N8I86_28865.
(25) Butanoyl-CoA <=> Crotonoyl-CoA. Reaction R01175.
(26) Crotonoyl-CoA <=> (S)-3-Hydroxybutanoyl-CoA. (S)-3-Hydroxybutanoyl-CoA <=> Crotonoyl-CoA + H2O (R03026, EC 4.2.1.17). Catalysed by enoyl-CoA hydratase: N8I86_26305; 3-hydroxyacyl-CoA dehydrogenase / enoyl-CoA hydratase / 3-hydroxybutyryl-CoA epimerase: N8I86_31270.
(27) (S)-3-Hydroxybutanoyl-CoA <=> Acetoacetyl-CoA. (S)-3-Hydroxybutanoyl-CoA + NAD+ <=> Acetoacetyl-CoA + NADH + H+ (R01975, EC 1.1.1.35). Catalysed by 3-hydroxyacyl-CoA dehydrogenase / enoyl-CoA hydratase / 3-hydroxybutyryl-CoA epimerase: N8I86_31270.
(28) Acetoacetyl-CoA <=> Acetyl-CoA. 2 Acetyl-CoA <=> CoA + Acetoacetyl-CoA (R00238, EC 2.3.1.16). Catalysed by acetyl-CoA acyltransferase: N8I86_28865.

Further reactions
  Acetyl-[acyl-carrier protein] + Malonyl-[acyl-carrier protein] => Acetoacetyl-[acp]. Acetyl-[acyl-carrier protein] + Malonyl-[acyl-carrier protein] <=> Acetoacetyl-[acp] + CO2 + Acyl-carrier protein (R04355, EC 2.3.1.179). Catalysed by 3-oxoacyl-[acyl-carrier-protein] synthase II: fabF (N8I86_13245).
  Acetoacetyl-[acp] => (3R)-3-Hydroxybutanoyl-[acyl-carrier protein]. (3R)-3-Hydroxybutanoyl-[acyl-carrier protein] + NADP+ <=> Acetoacetyl-[acp] + NADPH + H+ (R04533, EC 1.1.1.100). Catalysed by 3-oxoacyl-[acyl-carrier protein] reductase: N8I86_10220, N8I86_34660.
  Butyryl-[acp] + Malonyl-[acyl-carrier protein] => 3-Oxohexanoyl-[acp]. Butyryl-[acp] + Malonyl-[acyl-carrier protein] <=> 3-Oxohexanoyl-[acp] + CO2 + Acyl-carrier protein (R04952, EC 2.3.1.179). Catalysed by 3-oxoacyl-[acyl-carrier-protein] synthase II: fabF.
  3-Oxohexanoyl-[acp] => (3R)-3-Hydroxyhexanoyl-[acyl-carrier protein]. (3R)-3-Hydroxyhexanoyl-[acyl-carrier protein] + NADP+ <=> 3-Oxohexanoyl-[acp] + NADPH + H+ (R04953, EC 1.1.1.100). Catalysed by 3-oxoacyl-[acyl-carrier protein] reductase: N8I86_10220, N8I86_34660.
  Hexanoyl-[acp] + Malonyl-[acyl-carrier protein] => 3-Oxooctanoyl-[acp]. Hexanoyl-[acp] + Malonyl-[acyl-carrier protein] <=> 3-Oxooctanoyl-[acp] + CO2 + Acyl-carrier protein (R04957, EC 2.3.1.179). Catalysed by 3-oxoacyl-[acyl-carrier-protein] synthase II: fabF.
  3-Oxooctanoyl-[acp] => (3R)-3-Hydroxyoctanoyl-[acyl-carrier protein]. (3R)-3-Hydroxyoctanoyl-[acyl-carrier protein] + NADP+ <=> 3-Oxooctanoyl-[acp] + NADPH + H+ (R04536, EC 1.1.1.100). Catalysed by 3-oxoacyl-[acyl-carrier protein] reductase: N8I86_10220, N8I86_34660.
  Octanoyl-[acp] + Malonyl-[acyl-carrier protein] => 3-Oxodecanoyl-[acp]. Octanoyl-[acp] + Malonyl-[acyl-carrier protein] <=> 3-Oxodecanoyl-[acp] + CO2 + Acyl-carrier protein (R04960, EC 2.3.1.179). Catalysed by 3-oxoacyl-[acyl-carrier-protein] synthase II: fabF.
  3-Oxodecanoyl-[acp] => (3R)-3-Hydroxydecanoyl-[acyl-carrier protein]. (3R)-3-Hydroxydecanoyl-[acyl-carrier protein] + NADP+ <=> 3-Oxodecanoyl-[acp] + NADPH (R04534, EC 1.1.1.100). Catalysed by 3-oxoacyl-[acyl-carrier protein] reductase: N8I86_10220, N8I86_34660.
  Decanoyl-[acp] + Malonyl-[acyl-carrier protein] => 3-Oxododecanoyl-[acp]. Decanoyl-[acp] + Malonyl-[acyl-carrier protein] <=> 3-Oxododecanoyl-[acp] + CO2 + Acyl-carrier protein (R04963, EC 2.3.1.179). Catalysed by 3-oxoacyl-[acyl-carrier-protein] synthase II: fabF.
  3-Oxododecanoyl-[acp] => (3R)-3-Hydroxydodecanoyl-[acyl-carrier protein]. (3R)-3-Hydroxydodecanoyl-[acyl-carrier protein] + NADP+ <=> 3-Oxododecanoyl-[acp] + NADPH + H+ (R04964, EC 1.1.1.100). Catalysed by 3-oxoacyl-[acyl-carrier protein] reductase: N8I86_10220, N8I86_34660.
  Dodecanoyl-[acyl-carrier protein] + Malonyl-[acyl-carrier protein] => 3-Oxotetradecanoyl-[acp]. Dodecanoyl-[acyl-carrier protein] + Malonyl-[acyl-carrier protein] <=> 3-Oxotetradecanoyl-[acp] + CO2 + Acyl-carrier protein (R04726, EC 2.3.1.179). Catalysed by 3-oxoacyl-[acyl-carrier-protein] synthase II: fabF.
  3-Oxotetradecanoyl-[acp] => (3R)-3-Hydroxytetradecanoyl-[acyl-carrier protein]. (3R)-3-Hydroxytetradecanoyl-[acyl-carrier protein] + NADP+ <=> 3-Oxotetradecanoyl-[acp] + NADPH + H+ (R04566, EC 1.1.1.100). Catalysed by 3-oxoacyl-[acyl-carrier protein] reductase: N8I86_10220, N8I86_34660.
  Tetradecanoyl-[acp] + Malonyl-[acyl-carrier protein] => 3-Oxohexadecanoyl-[acp]. Tetradecanoyl-[acp] + Malonyl-[acyl-carrier protein] <=> 3-Oxohexadecanoyl-[acp] + CO2 + Acyl-carrier protein (R04968, EC 2.3.1.179). Catalysed by 3-oxoacyl-[acyl-carrier-protein] synthase II: fabF.
  3-Oxohexadecanoyl-[acp] => (3R)-3-Hydroxypalmitoyl-[acyl-carrier protein]. (3R)-3-Hydroxypalmitoyl-[acyl-carrier protein] + NADP+ <=> 3-Oxohexadecanoyl-[acp] + NADPH + H+ (R04543, EC 1.1.1.100). Catalysed by 3-oxoacyl-[acyl-carrier protein] reductase: N8I86_10220, N8I86_34660.
  Hexadecanoic acid => Palmitoyl-CoA. ATP + Hexadecanoic acid + CoA <=> AMP + Palmitoyl-CoA + Diphosphate (R01280, EC 6.2.1.3). Catalysed by long-chain-fatty-acid---CoA ligase: N8I86_09415, N8I86_17590, N8I86_30690.
  Hexadecanoyl-[acp] => 3-Oxostearoyl-[acp]. Hexadecanoyl-[acp] + Malonyl-[acyl-carrier protein] <=> 3-Oxostearoyl-[acp] + Acyl-carrier protein + CO2 (R07762, EC 2.3.1.179). Catalysed by 3-oxoacyl-[acyl-carrier-protein] synthase II: fabF.
  3-Oxostearoyl-[acp] => (3R)-3-Hydroxyoctadecanoyl-[acyl-carrier protein]. 3-Oxostearoyl-[acp] + NADPH + H+ <=> (3R)-3-Hydroxyoctadecanoyl-[acyl-carrier protein] + NADP+ (R07763, EC 1.1.1.100). Catalysed by 3-oxoacyl-[acyl-carrier protein] reductase: N8I86_10220, N8I86_34660.

This pathway is Fatty acid metabolism - Streptomyces albidicamelliae.
KEGG pathway sabd01212
Class: Pathway map

Modules complete in this genome
  beta-Oxidation, acyl-CoA synthesis (M00086)
  beta-Oxidation (M00087)
